Estrogen metabolism in Homo sapiens
Subsystem of blankName (saracardoso/Metabolic_Models), a genome-scale metabolic model of Homo sapiens. It holds 62 reactions and 71 genes.

reaction | equation | compartment | EC | gene rule | PMID
MAR02029 | 2 H+ + O2 + testosterone -> 19-hydroxytestosterone + H2O | cytosol | 1.14.14.1 | CYP3A43 or CYP2D6 or CYP3A5 or CYP2C18 or CYP2E1 or CYP2J2 or CYP19A1 or CYP1B1 or CYP2C9 or CYP2C8 or CYP1A1 or CYP1A2 or CYP4B1 or CYP2U1 or CYP3A4 or CYP3A7 or CYP2C19 or CYP2S1 or CYP4F11 or CYP4Z1 or CYP4F12 or CYP4X1 or CYP4F8 or CYP2B6 or CYP2F1 or CYP2A13 or CYP2A7 or CYP2A6 or CYP3A7-CYP3A51P | - Closed in the default model.
MAR02030 | 19-hydroxytestosterone + 2 H+ + O2 -> 19-oxo-testosterone + 2 H2O | cytosol | 1.14.14.1 | CYP3A43 or CYP2D6 or CYP3A5 or CYP2C18 or CYP2E1 or CYP2J2 or CYP19A1 or CYP1B1 or CYP2C9 or CYP2C8 or CYP1A1 or CYP1A2 or CYP4B1 or CYP2U1 or CYP3A4 or CYP3A7 or CYP2C19 or CYP2S1 or CYP4F11 or CYP4Z1 or CYP4F12 or CYP4X1 or CYP4F8 or CYP2B6 or CYP2F1 or CYP2A13 or CYP2A7 or CYP2A6 or CYP3A7-CYP3A51P | - Closed in the default model.
MAR02031 | 19-oxo-testosterone + NADPH + O2 -> estradiol-17beta + formate + H2O + NADP+ | cytosol | 1.14.14.1 | CYP3A43 or CYP2D6 or CYP3A5 or CYP2C18 or CYP2E1 or CYP2J2 or CYP19A1 or CYP1B1 or CYP2C9 or CYP2C8 or CYP1A1 or CYP1A2 or CYP4B1 or CYP2U1 or CYP3A4 or CYP3A7 or CYP2C19 or CYP2S1 or CYP4F11 or CYP4Z1 or CYP4F12 or CYP4X1 or CYP4F8 or CYP2B6 or CYP2F1 or CYP2A13 or CYP2A7 or CYP2A6 or CYP3A7-CYP3A51P | - Closed in the default model.
MAR02042 | estradiol-17beta + H+ + NADPH + O2 -> 2-hydroxyestradiol-17beta + H2O + NADP+ | cytosol | 1.14.14.1 | CYP3A43 or CYP2D6 or CYP3A5 or CYP2C18 or CYP2E1 or CYP2J2 or CYP19A1 or CYP1B1 or CYP2C9 or CYP2C8 or CYP1A1 or CYP1A2 or CYP4B1 or CYP2U1 or CYP3A4 or CYP3A7 or CYP2C19 or CYP2S1 or CYP4F11 or CYP4Z1 or CYP4F12 or CYP4X1 or CYP4F8 or CYP2B6 or CYP2F1 or CYP2A13 or CYP2A7 or CYP2A6 | 9380738
MAR02044 | 2-hydroxy-3-methoxy-17beta-estradiol + H+ + SAH <-> 2-hydroxyestradiol-17beta + SAM | cytosol | 2.1.1.6 | COMT or LRRC51 or TOMT | 9380738, 11559542, 9380738, 11559542, 11559542, 9380738, 9380738, 11559542
MAR02045 | 2-hydroxyestradiol-17beta + SAM <-> 2-methoxyestradiol-17beta + H+ + SAH | cytosol | 2.1.1.6 | COMT or LRRC51 or TOMT | 11559542
MAR02099 | 17beta-estradiol-2,3-semiquinone + 2 H2O <-> 2-hydroxyestradiol-17beta + H+ + H2O2 | cytosol | 1.11.1.7, 1.11.1.8, 1.11.2.2 | MPO or TPO or PRDX6 or EPX or LPO | -
MAR02046 | estradiol-17beta + H+ + NADPH + O2 -> 4-hydroxy-17beta-estradiol + H2O + NADP+ | cytosol | 1.14.13.67 | CYP3A4 | 1449532, 9380738, 9380738, 1449532, 1449532, 9380738, 9380738, 1449532 Closed in the default model.
MAR02048 | 4-hydroxy-17beta-estradiol + SAM <-> 4-methoxy-17beta-estradiol + H+ + SAH | cytosol | 2.1.1.6 | COMT or LRRC51 or TOMT | 9380738, 11559542, 11559542, 11559542, 11559542, 9380738, 9380738, 9380738
MAR02088 | 17beta-estradiol-3,4-semiquinone + 2 H2O <-> 4-hydroxy-17beta-estradiol + H2O2 | cytosol | 1.11.1.7, 1.11.1.8, 1.11.2.2 | MPO or TPO or PRDX6 or EPX or LPO | -
MAR02032 | 4-androstene-3,17-dione + 2 H+ + O2 -> 19-hydroxyandrostenedione + H2O | cytosol | 1.14.14.1 | CYP3A43 or CYP2D6 or CYP3A5 or CYP2C18 or CYP2E1 or CYP2J2 or CYP19A1 or CYP1B1 or CYP2C9 or CYP2C8 or CYP1A1 or CYP1A2 or CYP4B1 or CYP2U1 or CYP3A4 or CYP3A7 or CYP2C19 or CYP2S1 or CYP4F11 or CYP4Z1 or CYP4F12 or CYP4X1 or CYP4F8 or CYP2B6 or CYP2F1 or CYP2A13 or CYP2A7 or CYP2A6 or CYP3A7-CYP3A51P | - Closed in the default model.
MAR02033 | 19-hydroxyandrostenedione + 2 H+ + O2 -> 19-oxoandrostenedione + 2 H2O | cytosol | 1.14.14.1 | CYP3A43 or CYP2D6 or CYP3A5 or CYP2C18 or CYP2E1 or CYP2J2 or CYP19A1 or CYP1B1 or CYP2C9 or CYP2C8 or CYP1A1 or CYP1A2 or CYP4B1 or CYP2U1 or CYP3A4 or CYP3A7 or CYP2C19 or CYP2S1 or CYP4F11 or CYP4Z1 or CYP4F12 or CYP4X1 or CYP4F8 or CYP2B6 or CYP2F1 or CYP2A13 or CYP2A7 or CYP2A6 or CYP3A7-CYP3A51P | - Closed in the default model.
MAR02034 | 19-oxoandrostenedione + NADPH + O2 -> estrone + formate + H2O + NADP+ | cytosol | 1.14.14.1 | CYP3A43 or CYP2D6 or CYP3A5 or CYP2C18 or CYP2E1 or CYP2J2 or CYP19A1 or CYP1B1 or CYP2C9 or CYP2C8 or CYP1A1 or CYP1A2 or CYP4B1 or CYP2U1 or CYP3A4 or CYP3A7 or CYP2C19 or CYP2S1 or CYP4F11 or CYP4Z1 or CYP4F12 or CYP4X1 or CYP4F8 or CYP2B6 or CYP2F1 or CYP2A13 or CYP2A7 or CYP2A6 or CYP3A7-CYP3A51P | - Closed in the default model.
MAR02036 | estrone + H+ + NADPH -> estradiol-17beta + NADP+ | cytosol | 1.1.1.62 | HSD17B6 or HSD17B2 or HSD17B1 or HSD17B7 or HSD17B12 or HSD17B11 or HSD17B8 | 19027824 Closed in the default model.
MAR02037 | estrone + PAPS -> estrone 3-sulfate + H+ + PAP | cytosol | 2.8.2.4 | SULT1E1 or SULT1A1 or SULT1A3 | - Closed in the default model.
MAR02038 | estrone 3-sulfate + H2O -> estrone + H+ + sulfate | cytosol | 3.1.6.1, 3.1.6.2 | ARSD or STS or ARSL | -
MAR02049 | estrone + H+ + NADPH + O2 -> 4-hydroxyestrone + H2O + NADP+ | cytosol | 1.14.13.67 | CYP3A4 | 9380738, 1449532, 9380738, 9380738, 9380738, 1449532, 1449532, 1449532
MAR02052 | 4-hydroxyestrone + SAM <-> 4-methoxyestrone + H+ + SAH | cytosol | 2.1.1.6 | COMT or LRRC51 or TOMT | 9380738, 11559542, 11559542, 11559542, 9380738, 11559542, 9380738, 9380738
MAR02076 | 4-hydroxyestrone + H+ + H2O2 <-> estrone-3,4-semiquinone + 2 H2O | cytosol | 1.11.1.7, 1.11.1.8, 1.11.2.2 | MPO or TPO or PRDX6 or EPX or LPO | -
MAR02079 | estrone-3,4-semiquinone + O2 -> estrone-3,4-quinone + H+ + O2- | cytosol | - | - | 9380738, 9380738, 9380738
MAR02083 | 4-hydroxyestrone-2-S-glutathione <-> estrone-3,4-quinone + GSH | cytosol | 2.5.1.18 | MGST1 or GSTO2 or GSTP1 or MGST2 or GSTT2 or GSTZ1 or GSTT2B or GSTM1 or GSTM5 or GSTM3 or MGST3 or GSTO1 or HPGDS or GSTM4 or GSTA4 or GSTA3 or GSTA5 or GSTK1 or GSTM2 or GSTA1 or GSTA2 | 9380738, 12119004, 12119004, 12119004, 9380738, 12119004, 9380738, 9380738
MAR02068 | 2-hydroxyestrone-1-S-glutathione <-> estrone-2,3-quinone + GSH | cytosol | 2.5.1.18 | MGST1 or GSTO2 or GSTP1 or MGST2 or GSTT2 or GSTZ1 or GSTT2B or GSTM1 or GSTM5 or GSTM3 or MGST3 or GSTO1 or HPGDS or GSTM4 or GSTA4 or GSTA3 or GSTA5 or GSTK1 or GSTM2 or GSTA1 or GSTA2 | 9380738, 12119004, 12119004, 12119004, 12119004, 9380738, 9380738, 9380738
MAR02072 | 2-hydroxyestrone-4-S-glutathione <-> estrone-2,3-quinone + GSH | cytosol | 2.5.1.18 | MGST1 or GSTO2 or GSTP1 or MGST2 or GSTT2 or GSTZ1 or GSTT2B or GSTM1 or GSTM5 or GSTM3 or MGST3 or GSTO1 or HPGDS or GSTM4 or GSTA4 or GSTA3 or GSTA5 or GSTK1 or GSTM2 or GSTA1 or GSTA2 | 9380738
MAR02095 | 17beta-estradiol-3,4-quinone + GSH <-> 4-hydroxy-17beta-estradiol-2-S-glutathione | cytosol | 2.5.1.18 | MGST1 or GSTO2 or GSTP1 or MGST2 or GSTT2 or GSTZ1 or GSTT2B or GSTM1 or GSTM5 or GSTM3 or MGST3 or GSTO1 or HPGDS or GSTM4 or GSTA4 or GSTA3 or GSTA5 or GSTK1 or GSTM2 or GSTA1 or GSTA2 | 12119004, 9380738, 9380738, 12119004, 9380738, 12119004, 9380738, 12119004
MAR02106 | 17beta-estradiol-2,3-quinone + GSH <-> 2-hydroxy-17beta-estradiol-4-S-glutathione | cytosol | 2.5.1.18 | MGST1 or GSTO2 or GSTP1 or MGST2 or GSTT2 or GSTZ1 or GSTT2B or GSTM1 or GSTM5 or GSTM3 or MGST3 or GSTO1 or HPGDS or GSTM4 or GSTA4 or GSTA3 or GSTA5 or GSTK1 or GSTM2 or GSTA1 or GSTA2 | 9705753
MAR02110 | 17beta-estradiol-2,3-quinone + GSH <-> 2-hydroxy-17beta-estradiol-1-S-glutathione | cytosol | 2.5.1.18 | MGST1 or GSTO2 or GSTP1 or MGST2 or GSTT2 or GSTZ1 or GSTT2B or GSTM1 or GSTM5 or GSTM3 or MGST3 or GSTO1 or HPGDS or GSTM4 or GSTA4 or GSTA3 or GSTA5 or GSTK1 or GSTM2 or GSTA1 or GSTA2 | 9380738
MAR02053 | estrone + H+ + NADPH + O2 -> 16alpha-hydroxyestrone + H2O + NADP+ | cytosol | 1.14.14.1 | CYP3A43 or CYP2D6 or CYP3A5 or CYP2C18 or CYP2E1 or CYP2J2 or CYP19A1 or CYP1B1 or CYP2C9 or CYP2C8 or CYP1A1 or CYP1A2 or CYP4B1 or CYP2U1 or CYP3A4 or CYP3A7 or CYP2C19 or CYP2S1 or CYP4F11 or CYP4Z1 or CYP4F12 or CYP4X1 or CYP4F8 or CYP2B6 or CYP2F1 or CYP2A13 or CYP2A7 or CYP2A6 | 12038704, 10337002 Closed in the default model.
MAR02055 | estrone + H+ + NADPH + O2 -> 2-hydroxyestrone + H2O + NADP+ | cytosol | 1.14.13.67 | CYP3A4 | 9380738, 1449532, 9380738, 1449532, 9380738, 1449532, 9380738, 1449532
MAR02058 | 2-hydroxyestrone + SAM <-> 2-methoxyestrone + H+ + SAH | cytosol | 2.1.1.6 | COMT or LRRC51 or TOMT | 11559542, 9380738, 11559542, 9380738, 9380738, 11559542, 11559542, 9380738
MAR02060 | 2-hydroxy-3-methoxyestrone + H+ + SAH <-> 2-hydroxyestrone + SAM | cytosol | 2.1.1.6 | COMT or LRRC51 or TOMT | 9380738, 9380738, 11559542, 11559542, 9380738, 9380738, 11559542, 11559542
MAR02061 | 2-hydroxyestrone + H+ + H2O2 <-> estrone-2,3-semiquinone + 2 H2O | cytosol | 1.11.1.7, 1.11.1.8, 1.11.2.2 | MPO or TPO or PRDX6 or EPX or LPO | -
MAR02064 | estrone-2,3-semiquinone + O2 -> estrone-2,3-quinone + H+ + O2- | cytosol | - | - | 9380738, 9380738, 9380738
MAR02043 | estradiol-17beta + H+ + NADPH + O2 -> 2-hydroxyestradiol-17beta + H2O + NADP+ | endoplasmic reticulum | 1.14.14.1 | CYP3A43 or CYP2D6 or CYP3A5 or CYP2C18 or CYP2E1 or CYP2J2 or CYP19A1 or CYP1B1 or CYP2C9 or CYP2C8 or CYP1A1 or CYP1A2 or CYP4B1 or CYP2U1 or CYP3A4 or CYP3A7 or CYP2C19 or CYP2S1 or CYP4F11 or CYP4Z1 or CYP4F12 or CYP4X1 or CYP4F8 or CYP2B6 or CYP2F1 or CYP2A13 or CYP2A7 or CYP2A6 | 9380738
MAR02047 | estradiol-17beta + H+ + NADPH + O2 -> 4-hydroxy-17beta-estradiol + H2O + NADP+ | endoplasmic reticulum | 1.14.13.67 | CYP3A4 | 1449532, 9380738, 9380738, 1449532, 1449532, 9380738, 9380738, 1449532 Closed in the default model.
MAR02051 | estrone + H+ + NADPH + O2 -> 4-hydroxyestrone + H2O + NADP+ | endoplasmic reticulum | 1.14.13.67 | CYP3A4 | 9380738, 1449532, 9380738, 9380738, 9380738, 1449532, 1449532, 1449532
MAR02078 | 4-hydroxyestrone + H+ + H2O2 <-> estrone-3,4-semiquinone + 2 H2O | endoplasmic reticulum | 1.11.1.7, 1.11.1.8, 1.11.2.2 | MPO or TPO or PRDX6 or EPX or LPO | -
MAR02054 | estrone + H+ + NADPH + O2 -> 16alpha-hydroxyestrone + H2O + NADP+ | endoplasmic reticulum | 1.14.14.1 | CYP3A43 or CYP2D6 or CYP3A5 or CYP2C18 or CYP2E1 or CYP2J2 or CYP19A1 or CYP1B1 or CYP2C9 or CYP2C8 or CYP1A1 or CYP1A2 or CYP4B1 or CYP2U1 or CYP3A4 or CYP3A7 or CYP2C19 or CYP2S1 or CYP4F11 or CYP4Z1 or CYP4F12 or CYP4X1 or CYP4F8 or CYP2B6 or CYP2F1 or CYP2A13 or CYP2A7 or CYP2A6 | 12038704, 10337002
MAR02057 | estrone + H+ + NADPH + O2 -> 2-hydroxyestrone + H2O + NADP+ | endoplasmic reticulum | 1.14.13.67 | CYP3A4 | 9380738, 1449532, 9380738, 1449532, 9380738, 1449532, 9380738, 1449532
MAR02059 | 2-hydroxyestrone + SAM <-> 2-methoxyestrone + H+ + SAH | endoplasmic reticulum | 2.1.1.6 | COMT or LRRC51 or TOMT | 11559542, 9380738, 11559542, 9380738, 9380738, 11559542, 11559542, 9380738
MAR02063 | 2-hydroxyestrone + H+ + H2O2 <-> estrone-2,3-semiquinone + 2 H2O | endoplasmic reticulum | 1.11.1.7, 1.11.1.8, 1.11.2.2 | MPO or TPO or PRDX6 or EPX or LPO | -
MAR02069 | 2-hydroxyestrone-1-S-glutathione <-> estrone-2,3-quinone + GSH | mitochondria | 2.5.1.18 | MGST1 or GSTO2 or GSTP1 or MGST2 or GSTT2 or GSTZ1 or GSTT2B or GSTM1 or GSTM5 or GSTM3 or MGST3 or GSTO1 or HPGDS or GSTM4 or GSTA4 or GSTA3 or GSTA5 or GSTK1 or GSTM2 or GSTA1 or GSTA2 | 9380738, 12119004, 12119004, 12119004, 12119004, 9380738, 9380738, 9380738
MAR02073 | 2-hydroxyestrone-4-S-glutathione <-> estrone-2,3-quinone + GSH | mitochondria | 2.5.1.18 | MGST1 or GSTO2 or GSTP1 or MGST2 or GSTT2 or GSTZ1 or GSTT2B or GSTM1 or GSTM5 or GSTM3 or MGST3 or GSTO1 or HPGDS or GSTM4 or GSTA4 or GSTA3 or GSTA5 or GSTK1 or GSTM2 or GSTA1 or GSTA2 | 9380738
MAR02084 | 4-hydroxyestrone-2-S-glutathione <-> estrone-3,4-quinone + GSH | mitochondria | 2.5.1.18 | MGST1 or GSTO2 or GSTP1 or MGST2 or GSTT2 or GSTZ1 or GSTT2B or GSTM1 or GSTM5 or GSTM3 or MGST3 or GSTO1 or HPGDS or GSTM4 or GSTA4 or GSTA3 or GSTA5 or GSTK1 or GSTM2 or GSTA1 or GSTA2 | 9380738, 12119004, 12119004, 12119004, 9380738, 12119004, 9380738, 9380738
MAR02096 | 17beta-estradiol-3,4-quinone + GSH <-> 4-hydroxy-17beta-estradiol-2-S-glutathione | mitochondria | 2.5.1.18 | MGST1 or GSTO2 or GSTP1 or MGST2 or GSTT2 or GSTZ1 or GSTT2B or GSTM1 or GSTM5 or GSTM3 or MGST3 or GSTO1 or HPGDS or GSTM4 or GSTA4 or GSTA3 or GSTA5 or GSTK1 or GSTM2 or GSTA1 or GSTA2 | 12119004, 9380738, 9380738, 12119004, 9380738, 12119004, 9380738, 12119004
MAR02107 | 17beta-estradiol-2,3-quinone + GSH <-> 2-hydroxy-17beta-estradiol-4-S-glutathione | mitochondria | 2.5.1.18 | MGST1 or GSTO2 or GSTP1 or MGST2 or GSTT2 or GSTZ1 or GSTT2B or GSTM1 or GSTM5 or GSTM3 or MGST3 or GSTO1 or HPGDS or GSTM4 or GSTA4 or GSTA3 or GSTA5 or GSTK1 or GSTM2 or GSTA1 or GSTA2 | 9705753
MAR02111 | 17beta-estradiol-2,3-quinone + GSH <-> 2-hydroxy-17beta-estradiol-1-S-glutathione | mitochondria | 2.5.1.18 | MGST1 or GSTO2 or GSTP1 or MGST2 or GSTT2 or GSTZ1 or GSTT2B or GSTM1 or GSTM5 or GSTM3 or MGST3 or GSTO1 or HPGDS or GSTM4 or GSTA4 or GSTA3 or GSTA5 or GSTK1 or GSTM2 or GSTA1 or GSTA2 | 9380738
MAR02070 | 2-hydroxyestrone-1-S-glutathione <-> estrone-2,3-quinone + GSH | endoplasmic reticulum | 2.5.1.18 | MGST1 or GSTO2 or GSTP1 or MGST2 or GSTT2 or GSTZ1 or GSTT2B or GSTM1 or GSTM5 or GSTM3 or MGST3 or GSTO1 or HPGDS or GSTM4 or GSTA4 or GSTA3 or GSTA5 or GSTK1 or GSTM2 or GSTA1 or GSTA2 | 9380738, 12119004, 12119004, 12119004, 12119004, 9380738, 9380738, 9380738
MAR02074 | 2-hydroxyestrone-4-S-glutathione <-> estrone-2,3-quinone + GSH | endoplasmic reticulum | 2.5.1.18 | MGST1 or GSTO2 or GSTP1 or MGST2 or GSTT2 or GSTZ1 or GSTT2B or GSTM1 or GSTM5 or GSTM3 or MGST3 or GSTO1 or HPGDS or GSTM4 or GSTA4 or GSTA3 or GSTA5 or GSTK1 or GSTM2 or GSTA1 or GSTA2 | 9380738
MAR02085 | 4-hydroxyestrone-2-S-glutathione <-> estrone-3,4-quinone + GSH | endoplasmic reticulum | 2.5.1.18 | MGST1 or GSTO2 or GSTP1 or MGST2 or GSTT2 or GSTZ1 or GSTT2B or GSTM1 or GSTM5 or GSTM3 or MGST3 or GSTO1 or HPGDS or GSTM4 or GSTA4 or GSTA3 or GSTA5 or GSTK1 or GSTM2 or GSTA1 or GSTA2 | 9380738, 12119004, 12119004, 12119004, 9380738, 12119004, 9380738, 9380738
MAR02097 | 17beta-estradiol-3,4-quinone + GSH <-> 4-hydroxy-17beta-estradiol-2-S-glutathione | endoplasmic reticulum | 2.5.1.18 | MGST1 or GSTO2 or GSTP1 or MGST2 or GSTT2 or GSTZ1 or GSTT2B or GSTM1 or GSTM5 or GSTM3 or MGST3 or GSTO1 or HPGDS or GSTM4 or GSTA4 or GSTA3 or GSTA5 or GSTK1 or GSTM2 or GSTA1 or GSTA2 | 12119004, 9380738, 9380738, 12119004, 9380738, 12119004, 9380738, 12119004
MAR02108 | 17beta-estradiol-2,3-quinone + GSH <-> 2-hydroxy-17beta-estradiol-4-S-glutathione | endoplasmic reticulum | 2.5.1.18 | MGST1 or GSTO2 or GSTP1 or MGST2 or GSTT2 or GSTZ1 or GSTT2B or GSTM1 or GSTM5 or GSTM3 or MGST3 or GSTO1 or HPGDS or GSTM4 or GSTA4 or GSTA3 or GSTA5 or GSTK1 or GSTM2 or GSTA1 or GSTA2 | 9705753
MAR02112 | 17beta-estradiol-2,3-quinone + GSH <-> 2-hydroxy-17beta-estradiol-1-S-glutathione | endoplasmic reticulum | 2.5.1.18 | MGST1 or GSTO2 or GSTP1 or MGST2 or GSTT2 or GSTZ1 or GSTT2B or GSTM1 or GSTM5 or GSTM3 or MGST3 or GSTO1 or HPGDS or GSTM4 or GSTA4 or GSTA3 or GSTA5 or GSTK1 or GSTM2 or GSTA1 or GSTA2 | 9380738
MAR02071 | 2-hydroxyestrone-1-S-glutathione <-> estrone-2,3-quinone + GSH | peroxisome | 2.5.1.18 | MGST1 or GSTO2 or GSTP1 or MGST2 or GSTT2 or GSTZ1 or GSTT2B or GSTM1 or GSTM5 or GSTM3 or MGST3 or GSTO1 or HPGDS or GSTM4 or GSTA4 or GSTA3 or GSTA5 or GSTK1 or GSTM2 or GSTA1 or GSTA2 | 9380738, 12119004, 12119004, 12119004, 12119004, 9380738, 9380738, 9380738
MAR02075 | 2-hydroxyestrone-4-S-glutathione <-> estrone-2,3-quinone + GSH | peroxisome | 2.5.1.18 | MGST1 or GSTO2 or GSTP1 or MGST2 or GSTT2 or GSTZ1 or GSTT2B or GSTM1 or GSTM5 or GSTM3 or MGST3 or GSTO1 or HPGDS or GSTM4 or GSTA4 or GSTA3 or GSTA5 or GSTK1 or GSTM2 or GSTA1 or GSTA2 | 9380738
MAR02086 | 4-hydroxyestrone-2-S-glutathione <-> estrone-3,4-quinone + GSH | peroxisome | 2.5.1.18 | MGST1 or GSTO2 or GSTP1 or MGST2 or GSTT2 or GSTZ1 or GSTT2B or GSTM1 or GSTM5 or GSTM3 or MGST3 or GSTO1 or HPGDS or GSTM4 or GSTA4 or GSTA3 or GSTA5 or GSTK1 or GSTM2 or GSTA1 or GSTA2 | 9380738, 12119004, 12119004, 12119004, 9380738, 12119004, 9380738, 9380738
MAR02098 | 17beta-estradiol-3,4-quinone + GSH <-> 4-hydroxy-17beta-estradiol-2-S-glutathione | peroxisome | 2.5.1.18 | MGST1 or GSTO2 or GSTP1 or MGST2 or GSTT2 or GSTZ1 or GSTT2B or GSTM1 or GSTM5 or GSTM3 or MGST3 or GSTO1 or HPGDS or GSTM4 or GSTA4 or GSTA3 or GSTA5 or GSTK1 or GSTM2 or GSTA1 or GSTA2 | 12119004, 9380738, 9380738, 12119004, 9380738, 12119004, 9380738, 12119004
MAR02109 | 17beta-estradiol-2,3-quinone + GSH <-> 2-hydroxy-17beta-estradiol-4-S-glutathione | peroxisome | 2.5.1.18 | MGST1 or GSTO2 or GSTP1 or MGST2 or GSTT2 or GSTZ1 or GSTT2B or GSTM1 or GSTM5 or GSTM3 or MGST3 or GSTO1 or HPGDS or GSTM4 or GSTA4 or GSTA3 or GSTA5 or GSTK1 or GSTM2 or GSTA1 or GSTA2 | 9705753
MAR02113 | 17beta-estradiol-2,3-quinone + GSH <-> 2-hydroxy-17beta-estradiol-1-S-glutathione | peroxisome | 2.5.1.18 | MGST1 or GSTO2 or GSTP1 or MGST2 or GSTT2 or GSTZ1 or GSTT2B or GSTM1 or GSTM5 or GSTM3 or MGST3 or GSTO1 or HPGDS or GSTM4 or GSTA4 or GSTA3 or GSTA5 or GSTK1 or GSTM2 or GSTA1 or GSTA2 | 9380738
MAR02089 | 17beta-estradiol-3,4-semiquinone + 2 H2O <-> 4-hydroxy-17beta-estradiol + H2O2 | lysosome | 1.11.1.7, 1.11.1.8, 1.11.2.2 | MPO or TPO or PRDX6 or EPX or LPO | -
MAR02091 | 17beta-estradiol-3,4-semiquinone + O2 -> 17beta-estradiol-3,4-quinone + O2- | cytosol | - | - | 9380738, 9380738, 9380738
MAR02100 | 17beta-estradiol-2,3-semiquinone + 2 H2O <-> 2-hydroxyestradiol-17beta + H+ + H2O2 | lysosome | 1.11.1.7, 1.11.1.8, 1.11.2.2 | MPO or TPO or PRDX6 or EPX or LPO | -
MAR02102 | 17beta-estradiol-2,3-semiquinone + O2 -> 17beta-estradiol-2,3-quinone + H+ + O2- | cytosol | - | - | 9380738, 9380738, 9380738

Genes: CYP3A43, CYP2D6, CYP3A5, CYP2C18, CYP2E1, CYP2J2, CYP19A1, CYP1B1, CYP2C9, CYP2C8, CYP1A1, CYP1A2, CYP4B1, CYP2U1, CYP3A4, CYP3A7, CYP2C19, CYP2S1, CYP4F11, CYP4Z1, CYP4F12, CYP4X1, CYP4F8, CYP2B6, CYP2F1, CYP2A13, CYP2A7, CYP2A6, CYP3A7-CYP3A51P, HSD17B6, HSD17B2, HSD17B1, HSD17B7, HSD17B12, HSD17B11, HSD17B8, SULT1E1, SULT1A1, SULT1A3, ARSD, STS, ARSL, COMT, LRRC51, TOMT, MPO, TPO, PRDX6, EPX, LPO, MGST1, GSTO2, GSTP1, MGST2, GSTT2, GSTZ1, GSTT2B, GSTM1, GSTM5, GSTM3, MGST3, GSTO1, HPGDS, GSTM4, GSTA4, GSTA3, GSTA5, GSTK1, GSTM2, GSTA1, GSTA2